SRR22360815_bin.18 (ParkinsonLab/Chicken_microbiome): Calvin-Benson-Bassham cycle
Organism: an organism or community that the file does not name
11 reactions and 3 genes.
The model file names no subsystems; reactions are grouped by the subsystem or pathway that their identifiers have in BiGG, VMH, KEGG or MetaCyc, so a group may be only a fragment of its pathway.

reaction | equation | compartment | EC | gene rule | PMID
rxn01100_c0: ATP:3-phospho-D-glycerate 1-phosphotransferase | ATP + 3-Phosphoglycerate <-> ADP + 1,3-Bisphospho-D-glycerate | cytosol | 2.7.2.3 | k141_49521_4257_3082 | -
rxn00782_c0: D-Glyceraldehyde-3-phosphate:NADP+ oxidoreductase(phosphorylating) | H+ + NADPH + 1,3-Bisphospho-D-glycerate -> Phosphate + NADP + Glyceraldehyde3-phosphate | cytosol | 1.2.1.13 | k141_123324_2545_3534 | -
rxn00785_c0: D-Fructose 6-phosphate:D-glyceraldehyde-3-phosphate glycolaldehyde transferase | D-fructose-6-phosphate + Glyceraldehyde3-phosphate <-> D-Xylulose5-phosphate + D-Erythrose4-phosphate | cytosol | 2.2.1.1 | k141_110881_2501_558 | -
rxn01200_c0: Sedoheptulose-7-phosphate:D-glyceraldehyde-3-phosphate glycolaldehyde transferase | Glyceraldehyde3-phosphate + Sedoheptulose7-phosphate <-> ribose-5-phosphate + D-Xylulose5-phosphate | cytosol | 2.2.1.1 | k141_110881_2501_558 | -
rxn04443_c0: sedoheptulose-7-phosphate:D-glyceraldehyde-3-phosphate glycolaldehydetransferase | ribose-5-phosphate + Aminofructose 6-phosphate <-> Sedoheptulose7-phosphate + Iminoerythrose 4-phosphate | cytosol | 2.2.1.1 | k141_110881_2501_558 | -
rxn04678_c0: D-Sedoheptulose-7-phosphate:thiamin diphosphate glycolaldehydetransferase | Sedoheptulose7-phosphate + TPP <-> ribose-5-phosphate + 2-(1,2-Dihydroxyethyl)-TPP | cytosol | 2.2.1.1 | k141_110881_2501_558 | -
rxn04676_c0: D-xylulose-5-phosphate:thiamin diphosphate glycolaldehydetransferase | D-Xylulose5-phosphate + TPP <-> Glyceraldehyde3-phosphate + 2-(1,2-Dihydroxyethyl)-TPP | cytosol | 2.2.1.1 | k141_110881_2501_558 | -
rxn15228_c0: Sedoheptulose-7-phosphate:D-glyceraldehyde-3-phosphate glycolaldehyde transferase | Glyceraldehyde3-phosphate + Sedoheptulose7-phosphate <-> D-Xylulose5-phosphate + alpha-D-Ribose 5-phosphate | cytosol | 2.2.1.1 | k141_110881_2501_558 | -
rxn15271_c0: beta-D-Fructose 6-phosphate:D-glyceraldehyde-3-phosphate glycolaldehyde transferase | Glyceraldehyde3-phosphate + 6-O-phosphonato-beta-D-fructofuranose <-> D-Xylulose5-phosphate + D-Erythrose4-phosphate | cytosol | 2.2.1.1 | k141_110881_2501_558 | -
rxn15630_c0: sedoheptulose-7-phosphate:D-glyceraldehyde-3-phosphate glycolaldehydetransferase | Aminofructose 6-phosphate + alpha-D-Ribose 5-phosphate <-> Sedoheptulose7-phosphate + Iminoerythrose 4-phosphate | cytosol | 2.2.1.1 | k141_110881_2501_558 | -
rxn15640_c0: D-Sedoheptulose-7-phosphate:thiamin diphosphate glycolaldehydetransferase | Sedoheptulose7-phosphate + TPP <-> 2-(1,2-Dihydroxyethyl)-TPP + alpha-D-Ribose 5-phosphate | cytosol | 2.2.1.1 | k141_110881_2501_558 | -